UMP biosynthesis III in an organism or community that the file does not name
Subsystem of BT (cumbof/muODE), a genome-scale metabolic model of an organism or community that the file does not name. It holds 8 reactions and 7 genes.

reaction | equation | compartment | EC | gene rule | PMID
rxn00414_c0: hydrogen-carbonate:L-glutamine amido-ligase (ADP-forming, carbamate-phosphorylating) | H2O + 2 ATP + L-Glutamine + H2CO3 → 2 H+ + 2 ADP + Phosphate + L-Glutamate + Carbamoylphosphate | cytosol | 6.3.5.5 | (CP092641_1_1762 or CP092641_1_3264) and CP092641_1_3263 | -
rxn01018_c0: Carbamoyl-phosphate:L-aspartate carbamoyltransferase | Carbamoylphosphate + L-Aspartate ⇌ H+ + Phosphate + N-Carbamoyl-L-aspartate | cytosol | 2.1.3.2 | CP092641_1_3459 | -
rxn01465_c0: (S)-Dihydroorotate amidohydrolase | H2O + S-Dihydroorotate ⇌ H+ + N-Carbamoyl-L-aspartate | cytosol | 3.5.2.3 | - | -
rxn01361_c0: (S)-dihydroorotate:NAD+ oxidoreductase | NAD + S-Dihydroorotate → H+ + NADH + Orotate | cytosol | 1.3.1.14 | CP092641_1_3609 | -
rxn01362_c0: Orotidine-5'-phosphate:diphosphate phospho-alpha-D-ribosyl-transferase | PRPP + Orotate → H+ + PPi + Orotidylic acid | cytosol | 2.4.2.10 | CP092641_1_1618 | -
rxn00710_c0: orotidine-5'-phosphate carboxy-lyase (UMP-forming) | H+ + Orotidylic acid → CO2 + UMP | cytosol | 4.1.1.23 | CP092641_1_2111 | -
rxn07456_c0: rxn07456 | 2 ATP + H2CO3 + NH3 → 2 H+ + 2 ADP + Phosphate + Carbamoylphosphate | cytosol | 6.3.5.5 | (CP092641_1_1762 or CP092641_1_3264) and CP092641_1_3263 | -
rxn11759_c0: 5-fluorouridine monophosphate:diphosphate phospho-alpha-D-ribosyl-transferase | PRPP + 5-FU → PPi + 5-Fluorouridine monophosphate | cytosol | 2.4.2.10 | CP092641_1_1618 | -